Aminosugar metabolism in Fusobacterium necrophorum subsp funduliforme 1 1 36S
Subsystem of AGORA2 Fusobacterium necrophorum subsp funduliforme 1 1 36S, a genome-scale metabolic model of Fusobacterium necrophorum subsp funduliforme 1 1 36S, version 2.01. It holds 11 reactions and 13 genes.

reaction | equation | compartment | EC | gene rule | PMID
N-Acetylneuraminate lyase | N-acetylneuraminate => N-acetyl-D-mannosamine + Pyruvate | cytosol | 4.1.3.3 | Fusobacterium_necrophorum_subsp_funduliforme_1_1_36S__.RAST.CDS.1880 | -
N-Acetyl-D-Mannosamine Kinase | N-acetyl-D-mannosamine + ATP => N-acetyl-D-mannosamine 6-phosphate(2-) + ADP + H+ | cytosol | 2.7.1.60 | Fusobacterium_necrophorum_subsp_funduliforme_1_1_36S__.RAST.CDS.1881 | -
N-acetylmannosamine 6-phosphate epimerase | N-acetyl-D-mannosamine 6-phosphate(2-) <=> N-acetyl-D-glucosamine 6-phosphate(2-) | cytosol | 5.1.3.9 | Fusobacterium_necrophorum_subsp_funduliforme_1_1_36S__.RAST.CDS.1879 | -
N-Acetylglucosamine-6-Phosphate Deacetylase | N-acetyl-D-glucosamine 6-phosphate(2-) + H2O => Acetate + D-Glucosamine 6-phosphate | cytosol | 3.5.1.25 | Fusobacterium_necrophorum_subsp_funduliforme_1_1_36S__.RAST.CDS.1667 | -
Glucosamine-6-Phosphate Deaminase | D-Glucosamine 6-phosphate + H2O => D-Fructose 6-phosphate + Ammonium | cytosol | 3.5.99.6 | Fusobacterium_necrophorum_subsp_funduliforme_1_1_36S__.RAST.CDS.1554 | -
Glutamine-Fructose-6-Phosphate Transaminase | D-Fructose 6-phosphate + L-glutamine => D-Glucosamine 6-phosphate + L-glutamate | cytosol | 2.6.1.16 | Fusobacterium_necrophorum_subsp_funduliforme_1_1_36S__.RAST.CDS.998 | -
CMP Sialic Acid Synthase | N-acetylneuraminate + CTP => CMP-N-acetyl-beta-neuraminate(2-) + Diphosphate | cytosol | 2.7.7.43 | Fusobacterium_necrophorum_subsp_funduliforme_1_1_36S__.RAST.CDS.799 | -
UDP-N-Acetylglucosamine Diphosphorylase | N-Acetyl-D-glucosamine 1-phosphate + H+ + UTP => Diphosphate + UDP-N-acetyl-alpha-D-glucosamine(2-) | cytosol | 2.7.7.23 | Fusobacterium_necrophorum_subsp_funduliforme_1_1_36S__.RAST.CDS.645 and Fusobacterium_necrophorum_subsp_funduliforme_1_1_36S__.RAST.CDS.645 | -
UDP-N-Acetylglucosamine 4-Epimerase | UDP-N-acetyl-alpha-D-glucosamine(2-) <=> UDP-N-acetyl-D-galactosamine(2-) | cytosol | 5.1.3.7 | Fusobacterium_necrophorum_subsp_funduliforme_1_1_36S__.RAST.CDS.814 or Fusobacterium_necrophorum_subsp_funduliforme_1_1_36S__.RAST.CDS.1716 or Fusobacterium_necrophorum_subsp_funduliforme_1_1_36S__.RAST.CDS.806 | -
UDP-N-acetylglucosamine acyltransferase | (R)-3-Hydroxytetradecanoyl-[acyl-carrier protein] + UDP-N-acetyl-alpha-D-glucosamine(2-) <=> acyl carrier protein + UDP-3-O-(3-hydroxytetradecanoyl)-N-acetylglucosamine | cytosol | 2.3.1.129 | Fusobacterium_necrophorum_subsp_funduliforme_1_1_36S__.RAST.CDS.1740 | -
UDP-N-acetylglucosamine 1-carboxyvinyltransferase (EC 2.5.1.7) | Phosphoenolpyruvate + UDP-N-acetyl-alpha-D-glucosamine(2-) <=> phosphate + UDP-N-acetyl-3-O-(1-carboxyvinyl)-D-glucosamine | cytosol | 2.5.1.7 | Fusobacterium_necrophorum_subsp_funduliforme_1_1_36S__.RAST.CDS.353 | -

Genes: Fusobacterium_necrophorum_subsp_funduliforme_1_1_36S__.RAST.CDS.1880, Fusobacterium_necrophorum_subsp_funduliforme_1_1_36S__.RAST.CDS.1667, Fusobacterium_necrophorum_subsp_funduliforme_1_1_36S__.RAST.CDS.1879, Fusobacterium_necrophorum_subsp_funduliforme_1_1_36S__.RAST.CDS.1881, Fusobacterium_necrophorum_subsp_funduliforme_1_1_36S__.RAST.CDS.799, Fusobacterium_necrophorum_subsp_funduliforme_1_1_36S__.RAST.CDS.1554, Fusobacterium_necrophorum_subsp_funduliforme_1_1_36S__.RAST.CDS.998, Fusobacterium_necrophorum_subsp_funduliforme_1_1_36S__.RAST.CDS.814, Fusobacterium_necrophorum_subsp_funduliforme_1_1_36S__.RAST.CDS.1716, Fusobacterium_necrophorum_subsp_funduliforme_1_1_36S__.RAST.CDS.806, Fusobacterium_necrophorum_subsp_funduliforme_1_1_36S__.RAST.CDS.1740, Fusobacterium_necrophorum_subsp_funduliforme_1_1_36S__.RAST.CDS.353, Fusobacterium_necrophorum_subsp_funduliforme_1_1_36S__.RAST.CDS.645